# Metabolic pathways - Marinobacterium aestuarii (part 7 of 10)
KEGG pathway mars01100
Organism: Marinobacterium aestuarii (Prokaryotes > Bacteria > other Gammaproteobacteria > Marinobacterium)
The steps and any description are KEGG's general ones. This genome's genes are matched to them by orthology.

Further reactions:
- CDP-4-dehydro-6-deoxy-D-glucose <=> CDP-4-dehydro-3,6-dideoxy-D-glucose. CDP-4-dehydro-3,6-dideoxy-D-glucose + NAD+ + H2O <=> CDP-4-dehydro-6-deoxy-D-glucose + NADH + H+ (R03391, EC 1.17.1.1). Catalysed by CDP-4-dehydro-6-deoxyglucose reductase, E3: A8C75_21695.
- CDP-4-dehydro-6-deoxy-D-glucose <=> CDP-4-dehydro-3,6-dideoxy-D-glucose. CDP-4-dehydro-3,6-dideoxy-D-glucose + NADP+ + H2O <=> CDP-4-dehydro-6-deoxy-D-glucose + NADPH + H+ (R03392, EC 1.17.1.1). Catalysed by CDP-4-dehydro-6-deoxyglucose reductase, E3: A8C75_21695.
- 1D-myo-Inositol 3-phosphate <=> myo-Inositol. 1D-myo-Inositol 3-phosphate + H2O <=> myo-Inositol + Orthophosphate (R01187, EC 3.1.3.25). Catalysed by myo-inositol-1(or 4)-monophosphatase: A8C75_06155.
- N4-Acetylaminobutanal <=> 4-Acetamidobutanoate. N4-Acetylaminobutanal + NAD+ + H2O <=> 4-Acetamidobutanoate + NADH + H+ (R05050, EC 1.2.1.3). Catalysed by aldehyde dehydrogenase (NAD+): A8C75_00670, A8C75_11505, A8C75_18000.
- (S)-Malate <=> Pyruvate + CO2. (S)-Malate + NADP+ <=> Pyruvate + CO2 + NADPH + H+ (R00216, EC 1.1.1.40). Catalysed by malate dehydrogenase (oxaloacetate-decarboxylating)(NADP+): A8C75_01940.
- sn-Glycerol 3-phosphate <=> 1-Acyl-sn-glycerol 3-phosphate. sn-Glycerol 3-phosphate + Acyl-CoA <=> 1-Acyl-sn-glycerol 3-phosphate + CoA (R00851, EC 2.3.1.15). Catalysed by glycerol-3-phosphate O-acyltransferase: A8C75_05590.
- 1-Acyl-sn-glycerol 3-phosphate <=> Phosphatidate. Phosphatidate + CoA <=> 1-Acyl-sn-glycerol 3-phosphate + Acyl-CoA (R02241, EC 2.3.1.51). Catalysed by 1-acyl-sn-glycerol-3-phosphate acyltransferase: A8C75_21095.
- (S)-1-Pyrroline-5-carboxylate <=> L-Proline. L-Proline + NAD+ <=> (S)-1-Pyrroline-5-carboxylate + NADH + H+ (R01248, EC 1.5.1.2). Catalysed by pyrroline-5-carboxylate reductase: A8C75_01395.
- Sedoheptulose 7-phosphate <=> D-glycero-alpha-D-manno-Heptose 7-phosphate (R09769, EC 5.3.1.28). Catalysed by D-sedoheptulose 7-phosphate isomerase: A8C75_05200.
- Prephenate <=> Phenylpyruvate. Prephenate <=> Phenylpyruvate + H2O + CO2 (R01373, EC 4.2.1.51). Catalysed by prephenate dehydratase: A8C75_13425; chorismate mutase / prephenate dehydratase: A8C75_05005.
- Phenylpyruvate <=> L-Phenylalanine. L-Phenylalanine + 2-Oxoglutarate <=> Phenylpyruvate + L-Glutamate (R00694, EC 2.6.1.1, 2.6.1.9). Catalysed by aspartate aminotransferase: A8C75_14880; histidinol-phosphate aminotransferase: A8C75_05010, A8C75_07605.
- Prephenate <=> 3-(4-Hydroxyphenyl)pyruvate. Prephenate + NAD+ <=> 3-(4-Hydroxyphenyl)pyruvate + CO2 + NADH + H+ (R01728, EC 1.3.1.12). Catalysed by cyclohexadieny/prephenate dehydrogenase / 3-phosphoshikimate 1-carboxyvinyltransferase: A8C75_05015.
- L-Ornithine <=> D-Ornithine (R00672, EC 5.1.1.12). Catalysed by ornithine racemase: A8C75_16570.
- L-Arogenate <=> L-Phenylalanine. L-Arogenate <=> L-Phenylalanine + H2O + CO2 (R00691, EC 4.2.1.51). Catalysed by prephenate dehydratase: A8C75_13425; chorismate mutase / prephenate dehydratase: A8C75_05005.
- UDP-N,N'-diacetylbacillosamine <=> 2,4-Diacetamido-2,4,6-trideoxy-D-mannopyranose. UDP-N,N'-diacetylbacillosamine + H2O <=> UDP + 2,4-Diacetamido-2,4,6-trideoxy-D-mannopyranose (R10187, EC 3.2.1.184). Catalysed by GDP/UDP-N,N'-diacetylbacillosamine 2-epimerase (hydrolysing): A8C75_01305.
- L-Ornithine <=> Putrescine. L-Ornithine <=> Putrescine + CO2 (R00670, EC 4.1.1.17). Catalysed by ornithine decarboxylase: A8C75_07600.
- Thiosulfate <=> Tetrathionate. 2 Thiosulfate + 2 Ferricytochrome c <=> Tetrathionate + 2 Ferrocytochrome c (R00029, EC 1.8.2.2). Catalysed by thiosulfate dehydrogenase: A8C75_19805.
- Hexadecanoic acid <=> Palmitoyl-CoA. ATP + Hexadecanoic acid + CoA <=> AMP + Palmitoyl-CoA + Diphosphate (R01280, EC 6.2.1.3). Catalysed by long-chain-fatty-acid---CoA ligase: A8C75_18725.
- Ubiquinone + NADH + H+ => Ubiquinol + NAD+. Ubiquinone + NADH + H+ + 4 H+ <=> Ubiquinol + NAD+ + 4 H+ (R11945, EC 7.1.1.2). Catalysed by NADH-quinone oxidoreductase subunit A: A8C75_01615; NADH-quinone oxidoreductase subunit B: A8C75_01620; NADH-quinone oxidoreductase subunit E: A8C75_01630; NADH-quinone oxidoreductase subunit F: A8C75_01635; NADH-quinone oxidoreductase subunit G: A8C75_01640; NADH-quinone oxidoreductase subunit H: A8C75_01645; NADH-quinone oxidoreductase subunit I: A8C75_01650; NADH-quinone oxidoreductase subunit J: A8C75_01655; NADH-quinone oxidoreductase subunit K: A8C75_01660; NADH-quinone oxidoreductase subunit L: A8C75_01665; NADH-quinone oxidoreductase subunit M: A8C75_01670; NADH-quinone oxidoreductase subunit N: A8C75_01675; NADH-quinone oxidoreductase subunit C/D: A8C75_01625.
- D-Ribose 5-phosphate <=> 5-Phospho-alpha-D-ribose 1-diphosphate. ATP + D-Ribose 5-phosphate <=> AMP + 5-Phospho-alpha-D-ribose 1-diphosphate (R01049, EC 2.7.6.1). Catalysed by ribose-phosphate pyrophosphokinase: A8C75_19105.
- Thiosulfate <=> Sulfate. Thiosulfate + 5 H2O + 8 Ferricytochrome c <=> 2 Sulfate + 8 Ferrocytochrome c + 10 H+ (R10151). Catalysed by sulfur-oxidizing protein SoxY: A8C75_12635, A8C75_17280; sulfur-oxidizing protein SoxZ: A8C75_17275.
- 2-Oxoadipate <=> Glutaryl-CoA. 2-Oxoadipate + CoA + NAD+ <=> Glutaryl-CoA + CO2 + NADH + H+ (R01933, EC 1.2.1.-). Catalysed by dihydrolipoyl dehydrogenase: A8C75_07520; 2-oxoglutarate dehydrogenase E2 component (dihydrolipoamide succinyltransferase): A8C75_07515.
- 3-Dehydroshikimate <=> 3,4-Dihydroxybenzoate. 3-Dehydroshikimate <=> 3,4-Dihydroxybenzoate + H2O (R01627, EC 4.2.1.118). Catalysed by 3-dehydroshikimate dehydratase: A8C75_03795.
- Malonyl-[acyl-carrier protein] + Hexadecanoyl-[acp] <=> 3-Oxostearoyl-[acp]. Hexadecanoyl-[acp] + Malonyl-[acyl-carrier protein] <=> 3-Oxostearoyl-[acp] + Acyl-carrier protein + CO2 (R07762, EC 2.3.1.179, 2.3.1.41). Catalysed by 3-oxoacyl-[acyl-carrier-protein] synthase I: A8C75_21090; 3-oxoacyl-[acyl-carrier-protein] synthase II: A8C75_09350.
- 3-Oxostearoyl-[acp] <=> (3R)-3-Hydroxyoctadecanoyl-[acyl-carrier protein]. 3-Oxostearoyl-[acp] + NADPH + H+ <=> (3R)-3-Hydroxyoctadecanoyl-[acyl-carrier protein] + NADP+ (R07763, EC 1.1.1.100). Catalysed by 3-oxoacyl-[acyl-carrier protein] reductase: A8C75_02210, A8C75_02245, fabG, A8C75_15820, A8C75_19390.
- (3R)-3-Hydroxyoctadecanoyl-[acyl-carrier protein] <=> (2E)-Octadecenoyl-[acp]. (3R)-3-Hydroxyoctadecanoyl-[acyl-carrier protein] <=> (2E)-Octadecenoyl-[acp] + H2O (R07764, EC 2.3.1.-, 4.2.1.-). Catalysed by 3-hydroxyacyl-[acyl-carrier-protein] dehydratase: A8C75_02940.
- (2E)-Octadecenoyl-[acp] <=> Octadecanoyl-[acyl-carrier protein]. (2E)-Octadecenoyl-[acp] + NADH + H+ <=> Octadecanoyl-[acyl-carrier protein] + NAD+ (R07765, EC 1.3.1.9). Catalysed by enoyl-[acyl-carrier protein] reductase I: A8C75_14425.
- Retinol <=> Retinal. Retinol + NAD+ <=> Retinal + NADH + H+ (R02124, EC 1.1.1.1). Catalysed by S-(hydroxymethyl)glutathione dehydrogenase / alcohol dehydrogenase: A8C75_10535, A8C75_13965.
- CoA <=> Acyl-carrier protein. CoA + Apo-[acyl-carrier protein] <=> Adenosine 3',5'-bisphosphate + Acyl-carrier protein (R01625, EC 2.7.8.7, 2.7.8.-). Catalysed by holo-[acyl-carrier protein] synthase: A8C75_17310; 4'-phosphopantetheinyl transferase: A8C75_03350.
- Acyl-carrier protein <=> Pantetheine 4'-phosphate. Acyl-carrier protein + H2O <=> Pantetheine 4'-phosphate + Apo-[acyl-carrier protein] (R01623, EC 3.1.4.14). Catalysed by acyl carrier protein phosphodiesterase: A8C75_13255.
- Pantetheine 4'-phosphate <=> Dephospho-CoA. Dephospho-CoA + H2O <=> Pantetheine 4'-phosphate + AMP (R03036, EC 3.6.1.9). Catalysed by nucleoside triphosphate diphosphatase: A8C75_17295.
- Acetoacetyl-CoA <=> Acetoacetate. Succinyl-CoA + Acetoacetate <=> Succinate + Acetoacetyl-CoA (R00410, EC 2.8.3.5). Catalysed by 3-oxoacid CoA-transferase subunit A: A8C75_15620; 3-oxoacid CoA-transferase subunit B: A8C75_15615.
- Acetoacetyl-CoA <=> (S)-3-Hydroxybutanoyl-CoA. (S)-3-Hydroxybutanoyl-CoA + NADP+ <=> Acetoacetyl-CoA + NADPH + H+ (R01976, EC 1.1.1.157). Catalysed by 3-hydroxybutyryl-CoA dehydrogenase: A8C75_10075, A8C75_19265.
- (S)-3-Hydroxybutanoyl-CoA <=> (R)-3-Hydroxybutanoyl-CoA (R03276, EC 5.1.2.3). Catalysed by 3-hydroxyacyl-CoA dehydrogenase / enoyl-CoA hydratase / 3-hydroxybutyryl-CoA epimerase / enoyl-CoA isomerase: A8C75_13725, A8C75_18705.
- (R)-3-Hydroxybutanoyl-CoA <=> Poly-beta-hydroxybutyrate. n (R)-3-Hydroxybutanoyl-CoA <=> Poly-beta-hydroxybutyrate + n CoA (R04254, EC 2.3.1.304). Catalysed by poly[(R)-3-hydroxyalkanoate] polymerase subunit PhaC: A8C75_12585, A8C75_12870, A8C75_13020; poly[(R)-3-hydroxyalkanoate] polymerase subunit PhaE: A8C75_12865.
- Crotonoyl-CoA <=> Butanoyl-CoA. Butanoyl-CoA + NAD+ <=> Crotonoyl-CoA + NADH + H+ (R01171, EC 1.3.1.44). Catalysed by enoyl-[acyl-carrier protein] reductase / trans-2-enoyl-CoA reductase (NAD+): A8C75_07695.
- 3-Oxopropanoate <=> beta-Alanine. L-Alanine + 3-Oxopropanoate <=> Pyruvate + beta-Alanine (R00907, EC 2.6.1.18). Catalysed by beta-alanine--pyruvate transaminase: A8C75_03695.
- Propanoyl-CoA <=> Propanoyl phosphate. Propanoyl-CoA + Orthophosphate <=> Propanoyl phosphate + CoA (R00921, EC 2.3.1.8). Catalysed by phosphate acetyltransferase: A8C75_17260.
- Propanoyl-CoA <=> 2-Methylacetoacetyl-CoA. Propanoyl-CoA + Acetyl-CoA <=> CoA + 2-Methylacetoacetyl-CoA (R00927, EC 2.3.1.16). Catalysed by acetyl-CoA acyltransferase: fadA, A8C75_19260.
- Propanoyl-CoA <=> Enzyme N6-(S-propyldihydrolipoyl)lysine. Propanoyl-CoA + Enzyme N6-(dihydrolipoyl)lysine <=> CoA + Enzyme N6-(S-propyldihydrolipoyl)lysine (R10998, EC 2.3.1.168). Catalysed by 2-oxoisovalerate dehydrogenase E2 component (dihydrolipoyl transacylase): A8C75_21295.
- 2,5-Dichloro-4-oxohex-2-enedioate <=> 2,5-Dichloro-carboxymethylenebut-2-en-4-olide. 2,5-Dichloro-carboxymethylenebut-2-en-4-olide + H2O <=> 2,5-Dichloro-4-oxohex-2-enedioate (R06835, EC 3.1.1.45). Catalysed by carboxymethylenebutenolidase: A8C75_04775, A8C75_13775.
- Fumarate <=> L-Aspartate. L-Aspartate <=> Fumarate + Ammonia (R00490, EC 4.3.1.1). Catalysed by aspartate ammonia-lyase: A8C75_10455, A8C75_11260, A8C75_18005, A8C75_18185.
- L-Glutamate <=> L-Glutamine. L-Glutamine + H2O <=> L-Glutamate + Ammonia (R00256, EC 3.5.1.2, 6.3.5.5). Catalysed by glutaminase: A8C75_13515; carbamoyl-phosphate synthase large subunit: A8C75_22315; carbamoyl-phosphate synthase small subunit: A8C75_22320.
- 2-Oxoglutaramate <=> 2-Oxoglutarate. 2-Oxoglutaramate + H2O <=> 2-Oxoglutarate + Ammonia (R00269, EC 3.5.1.3). Catalysed by omega-amidase: A8C75_15200.
- L-Glutamate <=> D-Glutamate (R00260, EC 5.1.1.3). Catalysed by glutamate racemase: A8C75_17410.
- 2-Oxoglutarate <=> L-Glutamate. 2 L-Glutamate + NADP+ <=> L-Glutamine + 2-Oxoglutarate + NADPH + H+ (R00114, EC 1.4.1.13). Catalysed by glutamate synthase (NADPH) large chain: A8C75_01990; glutamate synthase (NADPH) small chain: A8C75_01995.
- L-Glutamate <=> (S)-1-Pyrroline-5-carboxylate. (S)-1-Pyrroline-5-carboxylate + NAD+ + 2 H2O <=> L-Glutamate + NADH + H+ (R00707, EC 1.2.1.88). Catalysed by RHH-type transcriptional regulator, proline utilization regulon repressor / proline dehydrogenase / delta 1-pyrroline-5-carboxylate dehydrogenase: A8C75_02010.
- 2-Oxoglutarate <=> L-Glutamate. L-Glutamate + NAD+ + H2O <=> 2-Oxoglutarate + Ammonia + NADH + H+ (R00243, EC 1.4.1.2). Catalysed by glutamate dehydrogenase: A8C75_02305, A8C75_04620, A8C75_13350, A8C75_20295.
- Glyoxylate <=> 2-Hydroxy-3-oxopropanoate. 2 Glyoxylate <=> 2-Hydroxy-3-oxopropanoate + CO2 (R00013, EC 4.1.1.47). Catalysed by tartronate-semialdehyde synthase: A8C75_12460, A8C75_21220.
- Glyoxylate <=> Glycolate. Glycolate + NADP+ <=> Glyoxylate + NADPH + H+ (R00465, EC 1.1.1.79). Catalysed by glyoxylate/hydroxypyruvate reductase: A8C75_06530.
- (4R)-4-Hydroxy-2-oxoglutarate <=> L-erythro-4-Hydroxyglutamate. L-erythro-4-Hydroxyglutamate + 2-Oxoglutarate <=> (4R)-4-Hydroxy-2-oxoglutarate + L-Glutamate (R05052, EC 2.6.1.1). Catalysed by aspartate aminotransferase: A8C75_14880.
- L-erythro-4-Hydroxyglutamate <=> L-1-Pyrroline-3-hydroxy-5-carboxylate. L-1-Pyrroline-3-hydroxy-5-carboxylate + NAD+ + 2 H2O <=> L-erythro-4-Hydroxyglutamate + NADH + H+ (R04444, EC 1.2.1.88). Catalysed by RHH-type transcriptional regulator, proline utilization regulon repressor / proline dehydrogenase / delta 1-pyrroline-5-carboxylate dehydrogenase: A8C75_02010.
- L-erythro-4-Hydroxyglutamate <=> L-1-Pyrroline-3-hydroxy-5-carboxylate. L-1-Pyrroline-3-hydroxy-5-carboxylate + NADP+ + 2 H2O <=> L-erythro-4-Hydroxyglutamate + NADPH + H+ (R04445, EC 1.2.1.88). Catalysed by RHH-type transcriptional regulator, proline utilization regulon repressor / proline dehydrogenase / delta 1-pyrroline-5-carboxylate dehydrogenase: A8C75_02010.
- L-erythro-4-Hydroxyglutamate <=> L-4-Hydroxyglutamate semialdehyde. L-erythro-4-Hydroxyglutamate + NADH + H+ <=> L-4-Hydroxyglutamate semialdehyde + NAD+ + H2O (R05051, EC 1.2.1.88). Catalysed by RHH-type transcriptional regulator, proline utilization regulon repressor / proline dehydrogenase / delta 1-pyrroline-5-carboxylate dehydrogenase: A8C75_02010.
- (4R)-4-Hydroxy-2-oxoglutarate <=> L-erythro-4-Hydroxyglutamate. D-Aspartate + (4R)-4-Hydroxy-2-oxoglutarate <=> Oxaloacetate + L-erythro-4-Hydroxyglutamate (R05053, EC 2.6.1.21). Catalysed by D-alanine transaminase: A8C75_02620.
- Glyoxylate <=> Glycolate. Glycolate + Acceptor <=> Glyoxylate + Reduced acceptor (R00476, EC 1.1.99.14). Catalysed by glycolate dehydrogenase FAD-linked subunit: A8C75_12390; glycolate dehydrogenase FAD-binding subunit: A8C75_12385; glycolate dehydrogenase iron-sulfur subunit: A8C75_12380.
- L-Serine + Glyoxylate <=> Glycine + Hydroxypyruvate. L-Serine + Pyruvate <=> Hydroxypyruvate + L-Alanine (R00585, EC 2.6.1.51). Catalysed by alanine-glyoxylate transaminase / serine-glyoxylate transaminase / serine-pyruvate transaminase: A8C75_17735.
- Glycolaldehyde <=> Glycolate. Glycolaldehyde + NAD+ + H2O <=> Glycolate + NADH + H+ (R01333, EC 1.2.1.21). Catalysed by lactaldehyde dehydrogenase / glycolaldehyde dehydrogenase: A8C75_13430.
- Hydroxypyruvate <=> 2-Hydroxy-3-oxopropanoate (R01394, EC 5.3.1.22). Catalysed by hydroxypyruvate isomerase: A8C75_12465, A8C75_21225.
- Glycine <=> L-2-Amino-3-oxobutanoic acid. Acetyl-CoA + Glycine <=> CoA + L-2-Amino-3-oxobutanoic acid (R00371, EC 2.3.1.29). Catalysed by glycine C-acetyltransferase: A8C75_05535.
- Glycine <=> L-Threonine. L-Threonine <=> Glycine + Acetaldehyde (R00751, EC 4.1.2.48). Catalysed by threonine aldolase: A8C75_06035.
- L-Threonine <=> L-2-Amino-3-oxobutanoic acid. L-Threonine + NAD+ <=> L-2-Amino-3-oxobutanoic acid + NADH + H+ (R01465, EC 1.1.1.103). Catalysed by threonine 3-dehydrogenase: A8C75_05540.
- alpha-Aminopropiononitrile <=> Alanine. alpha-Aminopropiononitrile + 2 H2O <=> Alanine + Ammonia (R03542, EC 3.5.5.1). Catalysed by nitrilase: A8C75_08755.
- gamma-Amino-gamma-cyanobutanoate <=> Glutamate. gamma-Amino-gamma-cyanobutanoate + 2 H2O <=> Glutamate + Ammonia (R01887, EC 3.5.5.1). Catalysed by nitrilase: A8C75_08755.
- L-Aspartate <=> D-Aspartate (R00491, EC 5.1.1.13). Catalysed by aspartate racemase: A8C75_10435.
- Oxaloacetate <=> Pyruvate. Oxaloacetate <=> Pyruvate + CO2 (R00217, EC 4.1.1.112). Catalysed by oxaloacetate decarboxylase: A8C75_13560.
- Acetate <=> Acetyl adenylate. ATP + Acetate <=> Diphosphate + Acetyl adenylate (R00316, EC 6.2.1.1). Catalysed by acetyl-CoA synthetase: A8C75_04115, A8C75_10355.
- Acetyl adenylate <=> Acetyl-CoA. Acetyl adenylate + CoA <=> AMP + Acetyl-CoA (R00236, EC 6.2.1.1). Catalysed by acetyl-CoA synthetase: A8C75_04115, A8C75_10355.
- Acetaldehyde <=> Acetate. Acetaldehyde + NAD+ + H2O <=> Acetate + NADH + H+ (R00710, EC 1.2.1.3). Catalysed by aldehyde dehydrogenase (NAD+): A8C75_00670, A8C75_11505, A8C75_18000.
- Acetaldehyde <=> Acetate. Acetaldehyde + NADP+ + H2O <=> Acetate + NADPH + H+ (R00711, EC 1.2.1.-). Catalysed by aldehyde dehydrogenase: A8C75_12600.
- Phosphonoacetaldehyde <=> Phosphonoacetate. Phosphonoacetaldehyde + NAD+ + H2O <=> Phosphonoacetate + NADH + H+ (R04251, EC 1.2.1.-). Catalysed by phosphonoacetaldehyde dehydrogenase: A8C75_10785.
- Phosphonoacetate <=> Acetate. Phosphonoacetate + H2O <=> Acetate + Orthophosphate (R00318, EC 3.11.1.2). Catalysed by phosphonoacetate hydrolase: A8C75_10790.
- Methylphosphonate <=> alpha-D-Ribose 1-methylphosphonate 5-triphosphate. ATP + Methylphosphonate <=> alpha-D-Ribose 1-methylphosphonate 5-triphosphate + Adenine (R10185, EC 2.7.8.37). Catalysed by alpha-D-ribose 1-methylphosphonate 5-triphosphate synthase subunit PhnL: A8C75_15780; alpha-D-ribose 1-methylphosphonate 5-triphosphate synthase subunit PhnI: A8C75_15765; alpha-D-ribose 1-methylphosphonate 5-triphosphate synthase subunit PhnH: A8C75_15760; alpha-D-ribose 1-methylphosphonate 5-triphosphate synthase subunit PhnG: A8C75_15755.
- alpha-D-Ribose 1-methylphosphonate 5-triphosphate <=> alpha-D-Ribose 1-methylphosphonate 5-phosphate. alpha-D-Ribose 1-methylphosphonate 5-triphosphate + H2O <=> alpha-D-Ribose 1-methylphosphonate 5-phosphate + Diphosphate (R10186, EC 3.6.1.63). Catalysed by alpha-D-ribose 1-methylphosphonate 5-triphosphate diphosphatase: A8C75_15785.
- alpha-D-Ribose 1-methylphosphonate 5-phosphate <=> alpha-D-Ribose 1,2-cyclic phosphate 5-phosphate. alpha-D-Ribose 1-methylphosphonate 5-phosphate + S-Adenosyl-L-methionine + Reduced acceptor <=> alpha-D-Ribose 1,2-cyclic phosphate 5-phosphate + Methane + L-Methionine + 5'-Deoxyadenosine + Acceptor (R10204, EC 4.7.1.1). Catalysed by alpha-D-ribose 1-methylphosphonate 5-phosphate C-P lyase: A8C75_15770.
- alpha-D-Ribose 1,2-cyclic phosphate 5-phosphate <=> D-Ribose 1,5-bisphosphate. alpha-D-Ribose 1,2-cyclic phosphate 5-phosphate + H2O <=> D-Ribose 1,5-bisphosphate (R10205, EC 3.1.4.55). Catalysed by phosphoribosyl 1,2-cyclic phosphate phosphodiesterase: A8C75_15795.
- D-Ribose 1,5-bisphosphate <=> 5-Phospho-alpha-D-ribose 1-diphosphate. D-Ribose 1,5-bisphosphate + ATP <=> 5-Phospho-alpha-D-ribose 1-diphosphate + ADP (R06836, EC 2.7.4.23). Catalysed by ribose 1,5-bisphosphokinase: A8C75_15790.
- (S)-Lactate <=> Lactoyl-CoA. Lactoyl-CoA + Propanoate <=> (S)-Lactate + Propanoyl-CoA (R01449, EC 2.8.3.1). Catalysed by propionate CoA-transferase: A8C75_09775.
- Methylglyoxal <=> Pyruvate. Methylglyoxal + NAD+ + H2O <=> Pyruvate + NADH + H+ (R00203, EC 1.2.1.22). Catalysed by lactaldehyde dehydrogenase / glycolaldehyde dehydrogenase: A8C75_13430.
- Acetyl phosphate <=> Acetate. Acetyl phosphate + H2O <=> Acetate + Orthophosphate (R00317, EC 3.6.1.7). Catalysed by acylphosphatase: A8C75_13185.
- Pyruvate <=> Acetyl-CoA. Pyruvate + CoA + NAD+ <=> Acetyl-CoA + CO2 + NADH + H+ (R00209, EC 1.2.1.104). Catalysed by pyruvate dehydrogenase E1 component: A8C75_05080, A8C75_09115; dihydrolipoyl dehydrogenase: A8C75_07520; pyruvate dehydrogenase E2 component (dihydrolipoyllysine-residue acetyltransferase): A8C75_05085.
- Pyruvate <=> (R)-Lactate. (R)-Lactate + Acceptor <=> Pyruvate + Reduced acceptor (R00297, EC 1.1.99.6). Catalysed by D-lactate dehydrogenase: A8C75_05055.
- Pyruvate <=> L-Cysteine. L-Cysteine + H2O <=> Hydrogen sulfide + Pyruvate + Ammonia (R00782, EC 4.4.1.13). Catalysed by cysteine-S-conjugate beta-lyase: A8C75_02770.
- L-Cystine <=> Thiocysteine. L-Cystine + H2O <=> Pyruvate + Ammonia + Thiocysteine (R02408, EC 4.4.1.13). Catalysed by cysteine-S-conjugate beta-lyase: A8C75_02770.
- L-Cysteate <=> 3-Sulfopyruvate. L-Cysteate + 2-Oxoglutarate <=> 3-Sulfopyruvate + L-Glutamate (R02433, EC 2.6.1.1). Catalysed by aspartate aminotransferase: A8C75_14880.
- L-Cysteate <=> Pyruvate. L-Cysteate + H2O <=> Pyruvate + HSO3- + Ammonia (R07634, EC 4.4.1.25). Catalysed by L-cysteate sulfo-lyase: A8C75_20710.
- Pyruvate <=> D-Alanine. D-Alanine + 2-Oxoglutarate <=> Pyruvate + D-Glutamate (R01148, EC 2.6.1.21). Catalysed by D-alanine transaminase: A8C75_02620.
- D-Alanine <=> D-Alanyl-D-alanine. ATP + 2 D-Alanine <=> ADP + Orthophosphate + D-Alanyl-D-alanine (R01150, EC 6.3.2.4). Catalysed by D-alanine-D-alanine ligase: A8C75_05280.
- Pyruvate <=> D-Alanine. D-Amino acid + Pyruvate <=> 2-Oxo acid + D-Alanine (R01344, EC 2.6.1.21). Catalysed by D-alanine transaminase: A8C75_02620.
- Pyruvate <=> Mercaptopyruvate. Mercaptopyruvate + Thioredoxin <=> Hydrogen sulfide + Pyruvate + Thioredoxin disulfide (R03105, EC 2.8.1.2). Catalysed by thiosulfate/3-mercaptopyruvate sulfurtransferase: A8C75_16900, A8C75_17535.
- 3-Sulfinylpyruvate <=> 3-Sulfino-L-alanine. 3-Sulfino-L-alanine + 2-Oxoglutarate <=> 3-Sulfinylpyruvate + L-Glutamate (R02619, EC 2.6.1.1). Catalysed by aspartate aminotransferase: A8C75_14880.
- L-Cysteine + [Enzyme]-cysteine <=> [Enzyme]-S-sulfanylcysteine. [Enzyme]-cysteine + L-Cysteine <=> [Enzyme]-S-sulfanylcysteine + L-Alanine (R07460, EC 2.8.1.7). Catalysed by cysteine desulfurase: A8C75_03385, A8C75_06170.
- 3-Sulfino-L-alanine <=> Hypotaurine. 3-Sulfino-L-alanine <=> Hypotaurine + CO2 (R02466, EC 4.1.1.15). Catalysed by glutamate decarboxylase: A8C75_12010.
- Taurine <=> L-Cysteate. L-Cysteate <=> Taurine + CO2 (R01682, EC 4.1.1.15). Catalysed by glutamate decarboxylase: A8C75_12010.
- Sulfoacetaldehyde <=> Acetyl phosphate. Sulfoacetaldehyde + Orthophosphate <=> Acetyl phosphate + Sulfite (R05651, EC 2.3.3.15). Catalysed by sulfoacetaldehyde acetyltransferase: A8C75_19750.
- Taurine <=> Sulfoacetaldehyde. Taurine + Pyruvate <=> Sulfoacetaldehyde + L-Alanine (R05652, EC 2.6.1.77). Catalysed by taurine-pyruvate aminotransferase: A8C75_19765.
- Mercaptopyruvate <=> L-Cysteine. L-Cysteine + 2-Oxoglutarate <=> Mercaptopyruvate + Glutamate (R00896, EC 2.6.1.1). Catalysed by aspartate aminotransferase: A8C75_14880.
- Methylglyoxal <=> Hydroxyacetone. Methylglyoxal + NADPH + H+ <=> Hydroxyacetone + NADP+ (R02528, EC 1.1.1.-). Catalysed by NADP-dependent alcohol dehydrogenase: A8C75_16165.
- Phosphoenolpyruvate <=> Pyruvate. Nucleoside triphosphate + Pyruvate <=> NDP + Phosphoenolpyruvate (R02320, EC 2.7.1.40). Catalysed by pyruvate kinase: A8C75_11775, A8C75_12405, A8C75_16255, A8C75_21235.
- Phosphoenolpyruvate <=> Enolpyruvoyl-2-diphospho-5'-guanosine. Phosphoenolpyruvate + GTP <=> Enolpyruvoyl-2-diphospho-5'-guanosine + Diphosphate (R12646, EC 2.7.7.105). Catalysed by 2-phospho-L-lactate/phosphoenolpyruvate guanylyltransferase: A8C75_03580.
- Enolpyruvoyl-2-diphospho-5'-guanosine <=> Dehydro coenzyme F420-0. Enolpyruvoyl-2-diphospho-5'-guanosine + 7,8-Didemethyl-8-hydroxy-5-deazariboflavin <=> GMP + Dehydro coenzyme F420-0 (R12648, EC 2.7.8.28). Catalysed by LPPG:FO 2-phospho-L-lactate transferase: A8C75_03575.
- Oxaloacetate <=> L-Aspartate. L-Aspartate + H2O + Oxygen <=> Oxaloacetate + Ammonia + Hydrogen peroxide (R00357, EC 1.4.3.16). Catalysed by L-aspartate oxidase: A8C75_17370.
- Oxaloacetate <=> Pyruvate. Oxaloacetate + 2 Sodium cation <=> Pyruvate + CO2 + 2 Sodium cation (R12212, EC 7.2.4.2). Catalysed by oxaloacetate decarboxylase (Na+ extruding) subunit alpha: A8C75_03495; oxaloacetate decarboxylase (Na+ extruding) subunit gamma: A8C75_03490; carboxybiotin decarboxylase: A8C75_03500.
- Glyoxylate <=> Glycolate. Glycolate + NAD+ <=> Glyoxylate + NADH + H+ (R00717, EC 1.1.1.29). Catalysed by glycerate dehydrogenase: A8C75_00475, A8C75_07845.
- 2-Oxoglutarate <=> Succinyl-CoA. 2-Oxoglutarate + CoA + NAD+ <=> Succinyl-CoA + CO2 + NADH + H+ (R08549, EC 1.2.1.105). Catalysed by 2-oxoglutarate dehydrogenase E1 component: A8C75_07510; dihydrolipoyl dehydrogenase: A8C75_07520; 2-oxoglutarate dehydrogenase E2 component (dihydrolipoamide succinyltransferase): A8C75_07515.
- D-Glutamate <=> D-Glutamine. D-Glutamine + H2O <=> D-Glutamate + Ammonia (R01579, EC 3.5.1.2). Catalysed by glutaminase: A8C75_13515.
- trans,trans-Farnesyl diphosphate <=> Squalene. 2 trans,trans-Farnesyl diphosphate + NADPH + H+ <=> Squalene + 2 Diphosphate + NADP+ (R06223, EC 2.5.1.21). Catalysed by farnesyl-diphosphate farnesyltransferase: A8C75_17560.
- Succinate semialdehyde <=> 2,4-Dihydroxyhept-2-enedioate. Succinate semialdehyde + Pyruvate <=> 2,4-Dihydroxyhept-2-enedioate (R01647, EC 4.1.2.52). Catalysed by 4-hydroxy-2-oxoheptanedioate aldolase: A8C75_19510, A8C75_22580.
- 2-Methylpropanoyl-CoA <=> 2-Methylprop-2-enoyl-CoA. 2-Methylpropanoyl-CoA + Acceptor <=> 2-Methylprop-2-enoyl-CoA + Reduced acceptor (R02661, EC 1.3.8.7). Catalysed by acyl-CoA dehydrogenase: A8C75_19235.
- 2-Methylprop-2-enoyl-CoA <=> (S)-3-Hydroxyisobutyryl-CoA. 2-Methylprop-2-enoyl-CoA + H2O <=> (S)-3-Hydroxyisobutyryl-CoA (R04224, EC 4.2.1.17). Catalysed by enoyl-CoA hydratase: A8C75_10085; 3-hydroxyacyl-CoA dehydrogenase / enoyl-CoA hydratase / 3-hydroxybutyryl-CoA epimerase / enoyl-CoA isomerase: A8C75_13725, A8C75_18705.
- (S)-3-Hydroxyisobutyrate <=> (S)-Methylmalonate semialdehyde. (S)-3-Hydroxyisobutyrate + NAD+ <=> (S)-Methylmalonate semialdehyde + NADH + H+ (R05066, EC 1.1.1.31). Catalysed by 3-hydroxyisobutyrate dehydrogenase: A8C75_06945, A8C75_09480.
- (S)-Methylmalonate semialdehyde <=> Propanoyl-CoA. (S)-Methylmalonate semialdehyde + CoA + NAD+ <=> Propanoyl-CoA + CO2 + NADH + H+ (R00935, EC 1.2.1.27). Catalysed by malonate-semialdehyde dehydrogenase (acetylating) / methylmalonate-semialdehyde dehydrogenase: A8C75_03700, A8C75_06925, A8C75_13675, A8C75_14845, A8C75_17055.
- (S)-Methylmalonate semialdehyde <=> Methylmalonate. (S)-Methylmalonate semialdehyde + NAD+ + H2O <=> Methylmalonate + NADH + H+ (R03869, EC 1.2.1.3). Catalysed by aldehyde dehydrogenase (NAD+): A8C75_00670, A8C75_11505, A8C75_18000.
- (S)-Methylmalonate semialdehyde <=> L-3-Aminoisobutanoate. L-Alanine + (S)-Methylmalonate semialdehyde <=> Pyruvate + L-3-Aminoisobutanoate (R04187, EC 2.6.1.18). Catalysed by beta-alanine--pyruvate transaminase: A8C75_03695.
- 2-Methylpropanoyl-CoA <=> [Dihydrolipoyllysine-residue (2-methylpropanoyl)transferase] S-(2-methylpropanoyl)dihydrolipoyllysine. 2-Methylpropanoyl-CoA + Enzyme N6-(dihydrolipoyl)lysine <=> CoA + [Dihydrolipoyllysine-residue (2-methylpropanoyl)transferase] S-(2-methylpropanoyl)dihydrolipoyllysine (R02662, EC 2.3.1.168). Catalysed by 2-oxoisovalerate dehydrogenase E2 component (dihydrolipoyl transacylase): A8C75_21295.
- D-Phenylalanine <=> Phenylpyruvate. D-Phenylalanine + H2O + Quinone <=> Phenylpyruvate + Ammonia + Hydroquinone (R01374, EC 1.4.5.1). Catalysed by D-amino-acid dehydrogenase: A8C75_14270.
- Phenylpyruvate <=> 2-Hydroxyphenylacetate. Phenylpyruvate + Oxygen <=> 2-Hydroxyphenylacetate + CO2 (R01372, EC 1.13.11.27). Catalysed by 4-hydroxyphenylpyruvate dioxygenase: A8C75_03885, A8C75_12330, A8C75_22545.
- D-Phenylalanine <=> Phenylpyruvate. D-Phenylalanine + 2-Oxoglutarate <=> Phenylpyruvate + D-Glutamate (R01582, EC 2.6.1.21). Catalysed by D-alanine transaminase: A8C75_02620.
- Phenylacetic acid <=> Phenylacetaldehyde. Phenylacetaldehyde + NAD+ + H2O <=> Phenylacetic acid + NADH + H+ (R02536, EC 1.2.1.39). Catalysed by phenylacetaldehyde dehydrogenase: A8C75_09665, A8C75_10930.
- 2,5-Dihydroxybenzoate <=> Maleylpyruvate. 2,5-Dihydroxybenzoate + Oxygen <=> Maleylpyruvate (R02656, EC 1.13.11.4). Catalysed by gentisate 1,2-dioxygenase: A8C75_13625.
- 3-Fumarylpyruvate <=> Fumarate + Pyruvate. 3-Fumarylpyruvate + H2O <=> Fumarate + Pyruvate (R01085, EC 3.7.1.20). Catalysed by fumarylpyruvate hydrolase: A8C75_13620.
